KBase model GCF_001444405.1: Oxidative Phosphorylation
Organism: Pseudoalteromonas phenolica
8 reactions and 13 genes.
The model file names no subsystems; reactions are grouped by the subsystem or pathway that their identifiers have in BiGG, VMH, KEGG or MetaCyc, so a group may be only a fragment of its pathway.

1. hydrogenase (ubiquinone-8: 2 protons) (rxn10118_c0), EC 1.18.99.1
   2 H+ [cytosol] + H2 [cytosol] + Ubiquinone-8 [cytosol] => 2 H+ [extracellular space] + Ubiquinol-8 [cytosol]
   Genes: PP2015_RS19330

2. succinate dehyrdogenase (rxn10126_c0)
   FADH2 + Ubiquinone-8 => FAD + H+ + Ubiquinol-8  (cytosol)
   Genes: (PP2015_RS08855 and PP2015_RS08860) or (PP2015_RS08870 and PP2015_RS03425) or PP2015_RS08865

3. quinone reductase (rxn08976_c0), EC 1.6.5.2, 1.6.5.3
   NADH + H+ + 2-Demethylmenaquinone 8 => NAD + 2-Demethylmenaquinol 8  (cytosol)
   Genes: PP2015_RS04025

4. NAD(P) transhydrogenase (rxn10125_c0), EC 1.6.1.1
   NADH [cytosol] + NADP [cytosol] + 2 H+ [extracellular space] <=> NAD [cytosol] + NADPH [cytosol] + 2 H+ [cytosol]
   Genes: PP2015_RS00475

5. lactate oxidation (rxn08792_c0), EC 1.1.2.3
   L-Lactate + Ubiquinone-8 => Pyruvate + Ubiquinol-8  (cytosol)
   Genes: PP2015_RS12060 and PP2015_RS03970

6. NADH dehydrogenase (menaquinone-8 & 0 protons) (rxn08971_c0), EC 1.6.5.3
   NADH + H+ + Menaquinone 8 => NAD + Menaquinol 8  (cytosol)
   Genes: PP2015_RS04025

7. cytochrome oxidase bd (menaquinol-8: 2 protons) (rxn10806_c0)
   0.5 O2 [cytosol] + 2 H+ [cytosol] + Menaquinol 8 [cytosol] => H2O [cytosol] + 2 H+ [extracellular space] + Menaquinone 8 [cytosol]
   Genes: PP2015_RS01650 or PP2015_RS19330 or PP2015_RS01645 or PP2015_RS19335 or (PP2015_RS08870 and PP2015_RS03425)

8. L-Lactate dehydrogenase (menaquinone) (rxn08793_c0), EC 1.1.2.3
   L-Lactate + Menaquinone 8 => Pyruvate + Menaquinol 8  (cytosol)
   Genes: PP2015_RS12060 and PP2015_RS03970